GCA_000742135.1 (dienerlab/2026_strain_course): thiazole component of thiamine diphosphate biosynthesis I
Organism: an organism or community that the file does not name
6 reactions and 8 genes.

reaction | equation | compartment | EC | gene rule | PMID
1-Deoxy-D-xylulose-5-phosphate pyruvate-lyase (carboxylating) | H+ + Pyruvate + Glyceraldehyde3-phosphate => CO2 + 1-deoxy-D-xylulose5-phosphate | cytosol | 2.2.1.7 | KN046818_1_847 | -
thiazole synthase | 1-deoxy-D-xylulose5-phosphate + Iminoglycine + C-terminal Gly-NH-CH(2)-C(O)SH residue => 2 H2O + (2R,5Z)-4-methyl-5-[2-(phosphonatooxy)ethylidene]-2,5-dihydro-1,3-thiazole-2-carboxylate + C-terminal Gly-Gly residue | cytosol | 2.8.1.10 | KN046818_1_4844 | -
ATP:[ThiS] adenylyltransferase | ATP + C-terminal Gly-Gly residue => PPi + Adenylated-ThiS-Proteins | cytosol | 2.7.7.73 | KN046818_1_1336 or KN046818_1_4842 | -
RXN-9788 | 2 Reducedferredoxin + a ThiI persulfide + Adenylated-ThiS-Proteins => AMP + 2 Oxidizedferredoxin + a [ThiI sulfur-carrier protein]-L-cysteine + C-terminal Gly-NH-CH(2)-C(O)SH residue | cytosol | 2.8.1.7 | KN046818_1_2517 or KN046818_1_3415 or KN046818_1_3696 | -
RXN-9787 | L-Cysteine + a [ThiI sulfur-carrier protein]-L-cysteine => L-Alanine + a ThiI persulfide | cytosol | 2.8.1.7 | KN046818_1_2517 or KN046818_1_3415 or KN046818_1_3696 | -
2-iminoacetate synthase | NADPH + S-Adenosyl-L-methionine + L-Tyrosine => H+ + NADP + L-Methionine + 5'-Deoxyadenosine + p-Cresol + Iminoglycine | cytosol | 4.1.99.19 | KN046818_1_4845 | -

Genes: KN046818_1_847, KN046818_1_2517, KN046818_1_3415, KN046818_1_3696, KN046818_1_1336, KN046818_1_4842, KN046818_1_4844, KN046818_1_4845